A KEGG organism pathway
Organism: Microbacterium oleivorans (Prokaryotes > Bacteria > Actinomycetota > Microbacterium) (part 1 of 2)
Genes are placed on KEGG's reference pathway by orthology. The organism may not use every step.

[Reaction sequence 1]
1. Pyruvate <=> (S)-2-Acetolactate. (S)-2-Acetolactate + CO2 <=> 2 Pyruvate (R00226, EC 2.2.1.6). Catalysed by acetolactate synthase I/II/III large subunit: ilvB1 (BWL13_01586), xsc (BWL13_02284); acetolactate synthase I/III small subunit: ilvH (BWL13_01585).
2. (S)-2-Acetolactate <=> 3-Hydroxy-3-methyl-2-oxobutanoic acid (R05071, EC 1.1.1.86). Catalysed by ketol-acid reductoisomerase: ilvC (BWL13_01584).
3. 3-Hydroxy-3-methyl-2-oxobutanoic acid <=> (R)-2,3-Dihydroxy-3-methylbutanoate. (R)-2,3-Dihydroxy-3-methylbutanoate + NADP+ <=> 3-Hydroxy-3-methyl-2-oxobutanoic acid + NADPH + H+ (R04440, EC 1.1.1.86). Catalysed by ketol-acid reductoisomerase: ilvC.
Alternative to steps 2-3: (S)-2-Acetolactate => (R)-2,3-Dihydroxy-3-methylbutanoate. (R)-2,3-Dihydroxy-3-methylbutanoate + NADP+ <=> (S)-2-Acetolactate + NADPH + H+ (R04439, EC 1.1.1.86). Catalysed by ketol-acid reductoisomerase: ilvC.
4. (R)-2,3-Dihydroxy-3-methylbutanoate <=> 3-Methyl-2-oxobutanoic acid. (R)-2,3-Dihydroxy-3-methylbutanoate <=> 3-Methyl-2-oxobutanoic acid + H2O (R04441, EC 4.2.1.9). Catalysed by dihydroxy-acid dehydratase: ilvD (BWL13_01587).
5. 3-Methyl-2-oxobutanoic acid <=> L-Valine. L-Valine + 2-Oxoglutarate <=> 3-Methyl-2-oxobutanoic acid + L-Glutamate (R01214, EC 2.6.1.42). Catalysed by branched-chain amino acid aminotransferase: ilvE (BWL13_01577).
6. New starting compound: 2-Oxobutanoate <=> (S)-2-Aceto-2-hydroxybutanoate. Pyruvate + 2-Oxobutanoate <=> (S)-2-Aceto-2-hydroxybutanoate + CO2 (R08648, EC 2.2.1.6). Catalysed by acetolactate synthase I/II/III large subunit: ilvB1, xsc; acetolactate synthase I/III small subunit: ilvH.
7. (S)-2-Aceto-2-hydroxybutanoate <=> (R)-3-Hydroxy-3-methyl-2-oxopentanoate (R05069, EC 1.1.1.86). Catalysed by ketol-acid reductoisomerase: ilvC.
8. (R)-3-Hydroxy-3-methyl-2-oxopentanoate <=> (R)-2,3-Dihydroxy-3-methylpentanoate. (R)-2,3-Dihydroxy-3-methylpentanoate + NADP+ <=> (R)-3-Hydroxy-3-methyl-2-oxopentanoate + NADPH + H+ (R05068, EC 1.1.1.86). Catalysed by ketol-acid reductoisomerase: ilvC.
9. (R)-2,3-Dihydroxy-3-methylpentanoate <=> (S)-3-Methyl-2-oxopentanoic acid. (R)-2,3-Dihydroxy-3-methylpentanoate <=> (S)-3-Methyl-2-oxopentanoic acid + H2O (R05070, EC 4.2.1.9). Catalysed by dihydroxy-acid dehydratase: ilvD.
10. (S)-3-Methyl-2-oxopentanoic acid <=> L-Isoleucine. L-Isoleucine + 2-Oxoglutarate <=> (S)-3-Methyl-2-oxopentanoic acid + L-Glutamate (R02199, EC 2.6.1.42). Catalysed by branched-chain amino acid aminotransferase: ilvE.

[Reaction sequence 2]
1. 5-Phospho-alpha-D-ribose 1-diphosphate <=> 1-(5-Phospho-D-ribosyl)-ATP. 1-(5-Phospho-D-ribosyl)-ATP + Diphosphate <=> ATP + 5-Phospho-alpha-D-ribose 1-diphosphate (R01071, EC 2.4.2.17). Catalysed by ATP phosphoribosyltransferase: hisG (BWL13_01421).
2. 1-(5-Phospho-D-ribosyl)-ATP <=> Phosphoribosyl-AMP. 1-(5-Phospho-D-ribosyl)-ATP + H2O <=> Phosphoribosyl-AMP + Diphosphate (R04035, EC 3.6.1.31). Catalysed by phosphoribosyl-ATP pyrophosphohydrolase: hisE (BWL13_01420).
3. Phosphoribosyl-AMP <=> 5-(5-Phospho-D-ribosylaminoformimino)-1-(5-phosphoribosyl)-imidazole-4-carboxamide. Phosphoribosyl-AMP + H2O <=> 5-(5-Phospho-D-ribosylaminoformimino)-1-(5-phosphoribosyl)-imidazole-4-carboxamide (R04037, EC 3.5.4.19). Catalysed by phosphoribosyl-AMP cyclohydrolase: hisI (BWL13_01423).
4. 5-(5-Phospho-D-ribosylaminoformimino)-1-(5-phosphoribosyl)-imidazole-4-carboxamide <=> N-(5'-Phospho-D-1'-ribulosylformimino)-5-amino-1-(5''-phospho-D-ribosyl)-4-imidazolecarboxamide (R04640, EC 5.3.1.16). Catalysed by phosphoribosyl isomerase A: hisA (BWL13_00952).
5. N-(5'-Phospho-D-1'-ribulosylformimino)-5-amino-1-(5''-phospho-D-ribosyl)-4-imidazolecarboxamide <=> D-erythro-1-(Imidazol-4-yl)glycerol 3-phosphate. N-(5'-Phospho-D-1'-ribulosylformimino)-5-amino-1-(5''-phospho-D-ribosyl)-4-imidazolecarboxamide + L-Glutamine <=> D-erythro-1-(Imidazol-4-yl)glycerol 3-phosphate + 1-(5'-Phosphoribosyl)-5-amino-4-imidazolecarboxamide + L-Glutamate (R04558, EC 4.3.2.10). Catalysed by imidazole glycerol-phosphate synthase subunit HisF: hisF (BWL13_01422); imidazole glycerol-phosphate synthase subunit HisH: hisH (BWL13_00951).
6. D-erythro-1-(Imidazol-4-yl)glycerol 3-phosphate <=> 3-(Imidazol-4-yl)-2-oxopropyl phosphate. D-erythro-1-(Imidazol-4-yl)glycerol 3-phosphate <=> 3-(Imidazol-4-yl)-2-oxopropyl phosphate + H2O (R03457, EC 4.2.1.19). Catalysed by imidazoleglycerol-phosphate dehydratase: hisB (BWL13_00950).
7. 3-(Imidazol-4-yl)-2-oxopropyl phosphate <=> L-Histidinol phosphate. L-Histidinol phosphate + 2-Oxoglutarate <=> 3-(Imidazol-4-yl)-2-oxopropyl phosphate + L-Glutamate (R03243, EC 2.6.1.9). Catalysed by histidinol-phosphate aminotransferase: hisC (BWL13_00949), pat (BWL13_02802).
8. L-Histidinol phosphate <=> L-Histidinol. L-Histidinol phosphate + H2O <=> L-Histidinol + Orthophosphate (R03013, EC 3.1.3.15). Catalysed by histidinol-phosphatase: hisN (BWL13_01609).
9. L-Histidinol <=> L-Histidinal. L-Histidinol + NAD+ <=> L-Histidinal + NADH + H+ (R03012, EC 1.1.1.23). Catalysed by histidinol dehydrogenase: hisD (BWL13_01061).
10. L-Histidinal <=> L-Histidine. L-Histidinal + H2O + NAD+ <=> L-Histidine + NADH + H+ (R01163, EC 1.1.1.23). Catalysed by histidinol dehydrogenase: hisD.

[Reaction sequence 3]
1. GTP <=> 2,5-Diamino-6-(5-phospho-D-ribosylamino)pyrimidin-4(3H)-one. GTP + 4 H2O <=> Formate + 2,5-Diamino-6-(5-phospho-D-ribosylamino)pyrimidin-4(3H)-one + 2 Orthophosphate (R00425, EC 3.5.4.25). Catalysed by 3,4-dihydroxy 2-butanone 4-phosphate synthase / GTP cyclohydrolase II: ribBA (BWL13_02259).
2. 2,5-Diamino-6-(5-phospho-D-ribosylamino)pyrimidin-4(3H)-one <=> 5-Amino-6-(5'-phosphoribosylamino)uracil. 2,5-Diamino-6-(5-phospho-D-ribosylamino)pyrimidin-4(3H)-one + H2O <=> 5-Amino-6-(5'-phosphoribosylamino)uracil + Ammonia (R03459, EC 3.5.4.26). Catalysed by diaminohydroxyphosphoribosylaminopyrimidine deaminase / 5-amino-6-(5-phosphoribosylamino)uracil reductase: ribD (BWL13_02257).
3. 5-Amino-6-(5'-phosphoribosylamino)uracil <=> 5-Amino-6-(5'-phospho-D-ribitylamino)uracil. 5-Amino-6-(5'-phospho-D-ribitylamino)uracil + NADP+ <=> 5-Amino-6-(5'-phosphoribosylamino)uracil + NADPH + H+ (R03458, EC 1.1.1.193). Catalysed by diaminohydroxyphosphoribosylaminopyrimidine deaminase / 5-amino-6-(5-phosphoribosylamino)uracil reductase: ribD.
4. 5-Amino-6-(5'-phospho-D-ribitylamino)uracil <=> 5-Amino-6-(1-D-ribitylamino)uracil. 5-Amino-6-(5'-phospho-D-ribitylamino)uracil + H2O <=> 5-Amino-6-(1-D-ribitylamino)uracil + Orthophosphate (R07280, EC 3.1.3.104). Catalysed by 5-amino-6-(5-phospho-D-ribitylamino)uracil phosphatase: yidA (BWL13_00427).
5. New starting compound: D-Ribulose 5-phosphate <=> L-3,4-Dihydroxybutan-2-one 4-phosphate. D-Ribulose 5-phosphate <=> L-3,4-Dihydroxybutan-2-one 4-phosphate + Formate (R07281, EC 4.1.99.12). Catalysed by 3,4-dihydroxy 2-butanone 4-phosphate synthase / GTP cyclohydrolase II: ribBA.
6. 5-Amino-6-(1-D-ribitylamino)uracil + L-3,4-Dihydroxybutan-2-one 4-phosphate <=> 6,7-Dimethyl-8-(D-ribityl)lumazine. 5-Amino-6-(1-D-ribitylamino)uracil + L-3,4-Dihydroxybutan-2-one 4-phosphate <=> 6,7-Dimethyl-8-(D-ribityl)lumazine + 2 H2O + Orthophosphate (R04457, EC 2.5.1.78). Catalysed by 6,7-dimethyl-8-ribityllumazine synthase: ribH (BWL13_02260).
7. 6,7-Dimethyl-8-(D-ribityl)lumazine <=> Riboflavin. 2 6,7-Dimethyl-8-(D-ribityl)lumazine <=> Riboflavin + 5-Amino-6-(1-D-ribitylamino)uracil (R00066, EC 2.5.1.9). Catalysed by riboflavin synthase: ribE (BWL13_02258).
8. Riboflavin <=> FMN. ATP + Riboflavin <=> ADP + FMN (R00549, EC 2.7.1.26). Catalysed by riboflavin kinase / FMN adenylyltransferase: ribF (BWL13_02050).
9. FMN <=> FAD. ATP + FMN <=> Diphosphate + FAD (R00161, EC 2.7.7.2). Catalysed by riboflavin kinase / FMN adenylyltransferase: ribF.

[Reaction sequence 4]
1. D-Glyceraldehyde 3-phosphate + Pyruvate <=> 1-Deoxy-D-xylulose 5-phosphate. Pyruvate + D-Glyceraldehyde 3-phosphate <=> 1-Deoxy-D-xylulose 5-phosphate + CO2 (R05636, EC 2.2.1.7). Catalysed by 1-deoxy-D-xylulose-5-phosphate synthase: dxs (BWL13_01344).
2. 1-Deoxy-D-xylulose 5-phosphate <=> 2-C-Methyl-D-erythritol 4-phosphate. 2-C-Methyl-D-erythritol 4-phosphate + NADP+ <=> 1-Deoxy-D-xylulose 5-phosphate + NADPH + H+ (R05688, EC 1.1.1.267). Catalysed by 1-deoxy-D-xylulose-5-phosphate reductoisomerase: dxr (BWL13_02073).
3. 2-C-Methyl-D-erythritol 4-phosphate <=> 4-(Cytidine 5'-diphospho)-2-C-methyl-D-erythritol. 2-C-Methyl-D-erythritol 4-phosphate + CTP <=> 4-(Cytidine 5'-diphospho)-2-C-methyl-D-erythritol + Diphosphate (R05633, EC 2.7.7.60). Catalysed by 2-C-methyl-D-erythritol 4-phosphate cytidylyltransferase / 2-C-methyl-D-erythritol 2,4-cyclodiphosphate synthase: ispDF (BWL13_00875).
4. 4-(Cytidine 5'-diphospho)-2-C-methyl-D-erythritol <=> 2-Phospho-4-(cytidine 5'-diphospho)-2-C-methyl-D-erythritol. 4-(Cytidine 5'-diphospho)-2-C-methyl-D-erythritol + ATP <=> 2-Phospho-4-(cytidine 5'-diphospho)-2-C-methyl-D-erythritol + ADP (R05634, EC 2.7.1.148). Catalysed by 4-diphosphocytidyl-2-C-methyl-D-erythritol kinase: ispE (BWL13_01814).
5. 2-Phospho-4-(cytidine 5'-diphospho)-2-C-methyl-D-erythritol <=> 2-C-Methyl-D-erythritol 2,4-cyclodiphosphate. 2-Phospho-4-(cytidine 5'-diphospho)-2-C-methyl-D-erythritol <=> 2-C-Methyl-D-erythritol 2,4-cyclodiphosphate + CMP (R05637, EC 4.6.1.12). Catalysed by 2-C-methyl-D-erythritol 4-phosphate cytidylyltransferase / 2-C-methyl-D-erythritol 2,4-cyclodiphosphate synthase: ispDF.
6. 2-C-Methyl-D-erythritol 2,4-cyclodiphosphate <=> 1-Hydroxy-2-methyl-2-butenyl 4-diphosphate. 2-C-Methyl-D-erythritol 2,4-cyclodiphosphate + 2 Reduced ferredoxin <=> 1-Hydroxy-2-methyl-2-butenyl 4-diphosphate + H2O + 2 Oxidized ferredoxin (R08689, EC 1.17.7.1). Catalysed by (E)-4-hydroxy-3-methylbut-2-enyl-diphosphate synthase: ispG (BWL13_02067). Alternatively: 1-Hydroxy-2-methyl-2-butenyl 4-diphosphate + H2O + Oxidized flavodoxin <=> 2-C-Methyl-D-erythritol 2,4-cyclodiphosphate + Reduced flavodoxin (R10859, EC 1.17.7.3). Catalysed by (E)-4-hydroxy-3-methylbut-2-enyl-diphosphate synthase: ispG.
7. 1-Hydroxy-2-methyl-2-butenyl 4-diphosphate <=> Isopentenyl diphosphate. 1-Hydroxy-2-methyl-2-butenyl 4-diphosphate + 2 Reduced ferredoxin + 2 H+ <=> Isopentenyl diphosphate + 2 Oxidized ferredoxin + H2O (R05884, EC 1.17.7.4). Catalysed by 4-hydroxy-3-methylbut-2-en-1-yl diphosphate reductase: ispH1 (BWL13_01761).
8. Isopentenyl diphosphate <=> Dimethylallyl diphosphate (R01123, EC 5.3.3.2). Catalysed by isopentenyl-diphosphate Delta-isomerase: idi_2 (BWL13_01677).

[Reaction sequence 5]
1. L-Glutamyl-tRNA(Glu) <=> (S)-4-Amino-5-oxopentanoate. L-Glutamyl-tRNA(Glu) + NADPH + H+ <=> (S)-4-Amino-5-oxopentanoate + tRNA(Glu) + NADP+ (R04109, EC 1.2.1.70). Catalysed by glutamyl-tRNA reductase: hemA (BWL13_01828).
2. (S)-4-Amino-5-oxopentanoate <=> 5-Aminolevulinate. 5-Aminolevulinate <=> (S)-4-Amino-5-oxopentanoate (R02272, EC 5.4.3.8). Catalysed by glutamate-1-semialdehyde 2,1-aminomutase: hemL (BWL13_01820), fumI (BWL13_01929).
3. 5-Aminolevulinate <=> Porphobilinogen. 2 5-Aminolevulinate <=> Porphobilinogen + 2 H2O (R00036, EC 4.2.1.24). Catalysed by porphobilinogen synthase: hemB (BWL13_01821).
4. Porphobilinogen <=> Hydroxymethylbilane. 4 Porphobilinogen + H2O <=> Hydroxymethylbilane + 4 Ammonia (R00084, EC 2.5.1.61). Catalysed by hydroxymethylbilane synthase: hemC (BWL13_01823).
5. Hydroxymethylbilane <=> Uroporphyrinogen III. Hydroxymethylbilane <=> Uroporphyrinogen III + H2O (R03165, EC 4.2.1.75). Catalysed by uroporphyrinogen-III synthase: BWL13_01822, BWL13_02588, BWL13_02762.
6. Uroporphyrinogen III <=> Precorrin 2. 2 S-Adenosyl-L-methionine + Uroporphyrinogen III <=> 2 S-Adenosyl-L-homocysteine + Precorrin 2 (R03194, EC 2.1.1.107). Catalysed by uroporphyrin-III C-methyltransferase / precorrin-2 dehydrogenase / sirohydrochlorin ferrochelatase: cysG (BWL13_02761).
7. Precorrin 2 <=> Sirohydrochlorin. Precorrin 2 + NAD+ <=> Sirohydrochlorin + NADH + H+ (R03947, EC 1.3.1.76). Catalysed by uroporphyrin-III C-methyltransferase / precorrin-2 dehydrogenase / sirohydrochlorin ferrochelatase: cysG.
8. Sirohydrochlorin <=> Siroheme. Siroheme + 2 H+ <=> Fe2+ + Sirohydrochlorin (R02864, EC 4.99.1.4). Catalysed by uroporphyrin-III C-methyltransferase / precorrin-2 dehydrogenase / sirohydrochlorin ferrochelatase: cysG.

[Reaction sequence 6]
1. L-Aspartate <=> 4-Phospho-L-aspartate. ATP + L-Aspartate <=> ADP + 4-Phospho-L-aspartate (R00480, EC 2.7.2.4). Catalysed by aspartate kinase: ask (BWL13_00766).
2. 4-Phospho-L-aspartate <=> L-Aspartate 4-semialdehyde. L-Aspartate 4-semialdehyde + Orthophosphate + NADP+ <=> 4-Phospho-L-aspartate + NADPH + H+ (R02291, EC 1.2.1.11). Catalysed by aspartate-semialdehyde dehydrogenase: asd (BWL13_00769).
3. L-Aspartate 4-semialdehyde <=> L-Homoserine. L-Homoserine + NAD+ <=> L-Aspartate 4-semialdehyde + NADH + H+ (R01773, EC 1.1.1.3). Catalysed by homoserine dehydrogenase: hom (BWL13_02101). Alternatively: L-Homoserine + NADP+ <=> L-Aspartate 4-semialdehyde + NADPH + H+ (R01775, EC 1.1.1.3). Catalysed by homoserine dehydrogenase: hom.
4. L-Homoserine <=> O-Phospho-L-homoserine. ATP + L-Homoserine <=> ADP + O-Phospho-L-homoserine (R01771, EC 2.7.1.39). Catalysed by homoserine kinase: thrB (BWL13_02099).
5. O-Phospho-L-homoserine <=> L-Threonine. O-Phospho-L-homoserine + H2O <=> L-Threonine + Orthophosphate (R01466, EC 4.2.3.1). Catalysed by threonine synthase: thrC (BWL13_02100).

[Reaction sequence 7]
1. Ammonia <=> L-Glutamine. ATP + L-Glutamate + Ammonia <=> ADP + Orthophosphate + L-Glutamine (R00253, EC 6.3.1.2). Catalysed by glutamine synthetase: ipuC (BWL13_00283), glnA_1 (BWL13_01312), glnA_2 (BWL13_01317).
2. L-Glutamine <=> Carbamoyl phosphate. 2 ATP + L-Glutamine + HCO3- + H2O <=> 2 ADP + Orthophosphate + L-Glutamate + Carbamoyl phosphate (R00575, EC 6.3.5.5). Catalysed by carbamoyl-phosphate synthase large subunit: carB (BWL13_01405); carbamoyl-phosphate synthase small subunit: carA (BWL13_01404).
3. Carbamoyl phosphate <=> L-Citrulline. Carbamoyl phosphate + L-Ornithine <=> Orthophosphate + L-Citrulline (R01398, EC 2.1.3.3). Catalysed by ornithine carbamoyltransferase: argF (BWL13_00974).
4. L-Citrulline <=> N-(L-Arginino)succinate. ATP + L-Citrulline + L-Aspartate <=> AMP + Diphosphate + N-(L-Arginino)succinate (R01954, EC 6.3.4.5). Catalysed by argininosuccinate synthase: argG (BWL13_00050).
5. N-(L-Arginino)succinate <=> L-Arginine. N-(L-Arginino)succinate <=> Fumarate + L-Arginine (R01086, EC 4.3.2.1). Catalysed by argininosuccinate lyase: argH (BWL13_00976).
6. L-Arginine <=> CO2 + Ammonia. L-Arginine + 2 H2O <=> L-Ornithine + CO2 + 2 Ammonia (R13308, EC 3.5.3.27). Catalysed by arginine dihydrolase: BWL13_02539.

[Reaction sequence 8]
1. 3-Methyl-2-oxobutanoic acid + Acetyl-CoA <=> alpha-Isopropylmalate. alpha-Isopropylmalate + CoA <=> Acetyl-CoA + 3-Methyl-2-oxobutanoic acid + H2O (R01213, EC 2.3.3.13). Catalysed by 2-isopropylmalate synthase: leuA (BWL13_01263).
2. alpha-Isopropylmalate <=> (2R,3S)-3-Isopropylmalate. alpha-Isopropylmalate <=> 2-Isopropylmaleate + H2O (R03968, EC 4.2.1.33). Catalysed by 3-isopropylmalate/(R)-2-methylmalate dehydratase large subunit: leuC (BWL13_01559); 3-isopropylmalate/(R)-2-methylmalate dehydratase small subunit: leuD (BWL13_01558). Then: (2R,3S)-3-Isopropylmalate <=> 2-Isopropylmaleate + H2O (R04001, EC 4.2.1.33). Catalysed by 3-isopropylmalate/(R)-2-methylmalate dehydratase large subunit: leuC; 3-isopropylmalate/(R)-2-methylmalate dehydratase small subunit: leuD.
3. (2R,3S)-3-Isopropylmalate => 4-Methyl-2-oxopentanoate. (2R,3S)-3-Isopropylmalate + NAD+ <=> (2S)-2-Isopropyl-3-oxosuccinate + NADH + H+ (R04426, EC 1.1.1.85). Catalysed by 3-isopropylmalate dehydrogenase: leuB (BWL13_01578). Then: 4-Methyl-2-oxopentanoate + CO2 <=> (2S)-2-Isopropyl-3-oxosuccinate (R01652). Non-enzymatic.

[Reaction sequence 9]
1. D-Glucose 1-phosphate <=> dTDP-glucose. dTTP + D-Glucose 1-phosphate <=> Diphosphate + dTDP-glucose (R02328, EC 2.7.7.24). Catalysed by glucose-1-phosphate thymidylyltransferase: rmlA (BWL13_02445).
2. dTDP-glucose <=> dTDP-4-oxo-6-deoxy-D-glucose. dTDP-glucose <=> dTDP-4-oxo-6-deoxy-D-glucose + H2O (R06513, EC 4.2.1.46). Catalysed by dTDP-glucose 4,6-dehydratase: rmlB (BWL13_02444).
3. dTDP-4-oxo-6-deoxy-D-glucose <=> dTDP-4-dehydro-beta-L-rhamnose (R06514, EC 5.1.3.13). Catalysed by dTDP-4-dehydrorhamnose 3,5-epimerase/reductase: rfbC (BWL13_02443).
4. dTDP-4-dehydro-beta-L-rhamnose <=> dTDP-L-rhamnose. dTDP-L-rhamnose + NADP+ <=> dTDP-4-dehydro-beta-L-rhamnose + NADPH + H+ (R02777, EC 1.1.1.133). Catalysed by dTDP-4-dehydrorhamnose 3,5-epimerase/reductase: rfbC.

[Reaction sequence 10]
1. Dimethylallyl diphosphate + Isopentenyl diphosphate <=> Geranyl diphosphate. Dimethylallyl diphosphate + Isopentenyl diphosphate <=> Diphosphate + Geranyl diphosphate (R01658, EC 2.5.1.1). Catalysed by geranylgeranyl diphosphate synthase, type I: BWL13_01037, BWL13_01678.
2. Geranyl diphosphate + Isopentenyl diphosphate <=> trans,trans-Farnesyl diphosphate. Geranyl diphosphate + Isopentenyl diphosphate <=> Diphosphate + trans,trans-Farnesyl diphosphate (R02003, EC 2.5.1.10). Catalysed by geranylgeranyl diphosphate synthase, type I: BWL13_01037, BWL13_01678.
3. trans,trans-Farnesyl diphosphate + Isopentenyl diphosphate <=> Geranylgeranyl diphosphate. trans,trans-Farnesyl diphosphate + Isopentenyl diphosphate <=> Diphosphate + Geranylgeranyl diphosphate (R02061, EC 2.5.1.29). Catalysed by geranylgeranyl diphosphate synthase, type I: BWL13_01037, BWL13_01678.

[Reaction sequence 11]
1. L-Serine <=> O-Acetyl-L-serine. L-Serine + Acetyl-CoA <=> O-Acetyl-L-serine + CoA (R00586, EC 2.3.1.30). Catalysed by serine O-acetyltransferase: cysE (BWL13_02095).
2. O-Acetyl-L-serine + Hydrogen sulfide <=> L-Cysteine. O-Acetyl-L-serine + Hydrogen sulfide <=> L-Cysteine + Acetate (R00897, EC 2.5.1.47). Catalysed by cysteine synthase: cysK1 (BWL13_02094).

[Reaction sequence 12 (genes listed for only part of it)]
1. L-Glutamate <=> L-Glutamyl-tRNA(Glu). tRNA(Glu) + L-Glutamate + ATP <=> L-Glutamyl-tRNA(Glu) + Diphosphate + AMP (R05578, EC 6.1.1.17). Catalysed by glutamyl-tRNA synthetase: gltX (BWL13_01574).
2. L-Glutamyl-tRNA(Glu) <=> (S)-4-Amino-5-oxopentanoate. Reaction R04109 (hemA), as in step 1 of reaction sequence 5.
3. (S)-4-Amino-5-oxopentanoate <=> 5-Aminolevulinate. Reaction R02272 (hemL, fumI), as in step 2 of reaction sequence 5.
4. 5-Aminolevulinate <=> Porphobilinogen. Reaction R00036 (hemB), as in step 3 of reaction sequence 5.
5. Porphobilinogen <=> Hydroxymethylbilane. Reaction R00084 (hemC), as in step 4 of reaction sequence 5.
6. Hydroxymethylbilane <=> Uroporphyrinogen III. Reaction R03165 (BWL13_01822, BWL13_02588, BWL13_02762), as in step 5 of reaction sequence 5.
7. Uroporphyrinogen III <=> Coproporphyrinogen III. Uroporphyrinogen III <=> Coproporphyrinogen III + 4 CO2 (R03197, EC 4.1.1.37). Catalysed by uroporphyrinogen decarboxylase: hemE (BWL13_01827).
8. Coproporphyrinogen III <=> Protoporphyrinogen IX. Reaction R03220 or R06895. No gene is listed for this step.
9. Protoporphyrinogen IX <=> Protoporphyrin. Protoporphyrinogen IX + 3 Oxygen <=> Protoporphyrin + 3 Hydrogen peroxide (R03222, EC 1.3.3.4). Catalysed by protoporphyrinogen/coproporphyrinogen III oxidase: hemY_1 (BWL13_01826), hemY_2 (BWL13_02592).
10. Protoporphyrin <=> Heme. Protoporphyrin + Fe2+ <=> Heme + 2 H+ (R00310, EC 4.98.1.1). Catalysed by protoporphyrin/coproporphyrin ferrochelatase: hemH (BWL13_01824).

[Reaction sequence 13 (genes listed for only part of it)]
1. L-Aspartate <=> 4-Phospho-L-aspartate. Reaction R00480 (ask), as in step 1 of reaction sequence 6.
2. 4-Phospho-L-aspartate <=> L-Aspartate 4-semialdehyde. Reaction R02291 (asd), as in step 2 of reaction sequence 6.
3. L-Aspartate 4-semialdehyde <=> (2S,4S)-4-Hydroxy-2,3,4,5-tetrahydrodipicolinate. L-Aspartate 4-semialdehyde + Pyruvate <=> (2S,4S)-4-Hydroxy-2,3,4,5-tetrahydrodipicolinate + H2O (R10147, EC 4.3.3.7). Catalysed by 4-hydroxy-tetrahydrodipicolinate synthase: dapA (BWL13_00927).
4. (2S,4S)-4-Hydroxy-2,3,4,5-tetrahydrodipicolinate <=> 2,3,4,5-Tetrahydrodipicolinate. 2,3,4,5-Tetrahydrodipicolinate + NAD+ + H2O <=> (2S,4S)-4-Hydroxy-2,3,4,5-tetrahydrodipicolinate + NADH + H+ (R04198, EC 1.17.1.8). Catalysed by 4-hydroxy-tetrahydrodipicolinate reductase: dapB (BWL13_00918). Alternatively: 2,3,4,5-Tetrahydrodipicolinate + NADP+ + H2O <=> (2S,4S)-4-Hydroxy-2,3,4,5-tetrahydrodipicolinate + NADPH + H+ (R04199, EC 1.17.1.8). Catalysed by 4-hydroxy-tetrahydrodipicolinate reductase: dapB.
5. 2,3,4,5-Tetrahydrodipicolinate <=> LL-2,6-Diaminoheptanedioate. Reaction R07613. No gene is listed for this step.
6. LL-2,6-Diaminoheptanedioate <=> meso-2,6-Diaminoheptanedioate (R02735, EC 5.1.1.7). Catalysed by diaminopimelate epimerase: dapF (BWL13_00941).
7. meso-2,6-Diaminoheptanedioate <=> L-Lysine. meso-2,6-Diaminoheptanedioate <=> L-Lysine + CO2 (R00451, EC 4.1.1.20). Catalysed by diaminopimelate decarboxylase: lysA (BWL13_02102).

[Reaction sequence 14 (genes listed for only part of it)]
1. Chorismate <=> Isochorismate (R01717, EC 5.4.4.2). Catalysed by menaquinone-specific isochorismate synthase: dhbC (BWL13_00614).
2. Isochorismate <=> 2-Succinyl-5-enolpyruvyl-6-hydroxy-3-cyclohexene-1-carboxylate. Isochorismate + 2-Oxoglutarate <=> 2-Succinyl-5-enolpyruvyl-6-hydroxy-3-cyclohexene-1-carboxylate + CO2 (R08165, EC 2.2.1.9). Catalysed by 2-succinyl-5-enolpyruvyl-6-hydroxy-3-cyclohexene-1-carboxylate synthase: menD (BWL13_00601).
3. 2-Succinyl-5-enolpyruvyl-6-hydroxy-3-cyclohexene-1-carboxylate <=> (1R,6R)-6-Hydroxy-2-succinylcyclohexa-2,4-diene-1-carboxylate. Reaction R08166. No gene is listed for this step.
4. (1R,6R)-6-Hydroxy-2-succinylcyclohexa-2,4-diene-1-carboxylate <=> 2-Succinylbenzoate. 2-Succinylbenzoate + H2O <=> (1R,6R)-6-Hydroxy-2-succinylcyclohexa-2,4-diene-1-carboxylate (R04031, EC 4.2.1.113). Catalysed by o-succinylbenzoate synthase: menC_1 (BWL13_00584), menC_2 (BWL13_02603).
5. 2-Succinylbenzoate <=> 2-Succinylbenzoyl-CoA. ATP + 2-Succinylbenzoate + CoA <=> AMP + Diphosphate + 2-Succinylbenzoyl-CoA (R04030, EC 6.2.1.26). Catalysed by o-succinylbenzoate---CoA ligase: menE (BWL13_00597).
6. 2-Succinylbenzoyl-CoA <=> 1,4-Dihydroxy-2-naphthoyl-CoA. 2-Succinylbenzoyl-CoA <=> 1,4-Dihydroxy-2-naphthoyl-CoA + H2O (R07263, EC 4.1.3.36). Catalysed by naphthoate synthase: menB (BWL13_00596).
7. 1,4-Dihydroxy-2-naphthoyl-CoA <=> 1,4-Dihydroxy-2-naphthoate. Reaction R07262. No gene is listed for this step.
8. 1,4-Dihydroxy-2-naphthoate + all-trans-Polyprenyl diphosphate <=> Demethylmenaquinol. all-trans-Polyprenyl diphosphate + 1,4-Dihydroxy-2-naphthoate <=> Demethylmenaquinol + Diphosphate + CO2 (R10757, EC 2.5.1.74). Catalysed by 1,4-dihydroxy-2-naphthoate polyprenyltransferase: menA_1 (BWL13_00598).
9. Demethylmenaquinol <=> Menaquinol. Demethylmenaquinol + S-Adenosyl-L-methionine <=> Menaquinol + S-Adenosyl-L-homocysteine (R09736, EC 2.1.1.163). Catalysed by demethylmenaquinone methyltransferase / 2-methoxy-6-polyprenyl-1,4-benzoquinol methylase: menG (BWL13_00615).

[Reaction sequence 15 (genes listed for only part of it)]
1. Phosphoenolpyruvate + D-Erythrose 4-phosphate <=> 2-Dehydro-3-deoxy-D-arabino-heptonate 7-phosphate. Phosphoenolpyruvate + D-Erythrose 4-phosphate + H2O <=> 2-Dehydro-3-deoxy-D-arabino-heptonate 7-phosphate + Orthophosphate (R01826, EC 2.5.1.54). Catalysed by 3-deoxy-7-phosphoheptulonate synthase: aroH (BWL13_01033).
2. 2-Dehydro-3-deoxy-D-arabino-heptonate 7-phosphate <=> 3-Dehydroquinate. 2-Dehydro-3-deoxy-D-arabino-heptonate 7-phosphate <=> 3-Dehydroquinate + Orthophosphate (R03083, EC 4.2.3.4). Catalysed by 3-dehydroquinate synthase: aroB (BWL13_01395).
3. 3-Dehydroquinate <=> 3-Dehydroshikimate. 3-Dehydroquinate <=> 3-Dehydroshikimate + H2O (R03084, EC 4.2.1.10). Catalysed by 3-dehydroquinate dehydratase II: aroQ (BWL13_01397).
4. 3-Dehydroshikimate <=> Shikimate. Reaction R02413. No gene is listed for this step.
5. Shikimate <=> Shikimate 3-phosphate. ATP + Shikimate <=> ADP + Shikimate 3-phosphate (R02412, EC 2.7.1.71). Catalysed by shikimate kinase: aroK (BWL13_01394).
6. Shikimate 3-phosphate <=> 5-O-(1-Carboxyvinyl)-3-phosphoshikimate. Phosphoenolpyruvate + Shikimate 3-phosphate <=> Orthophosphate + 5-O-(1-Carboxyvinyl)-3-phosphoshikimate (R03460, EC 2.5.1.19). Catalysed by 3-phosphoshikimate 1-carboxyvinyltransferase: aroA (BWL13_02160).
7. 5-O-(1-Carboxyvinyl)-3-phosphoshikimate <=> Chorismate. 5-O-(1-Carboxyvinyl)-3-phosphoshikimate <=> Chorismate + Orthophosphate (R01714, EC 4.2.3.5). Catalysed by chorismate synthase: aroC (BWL13_01393).

[Reaction sequence 16 (genes listed for only part of it)]
1. D-Glucose 1-phosphate <=> ADP-glucose. ATP + D-Glucose 1-phosphate <=> Diphosphate + ADP-glucose (R00948, EC 2.7.7.27). Catalysed by glucose-1-phosphate adenylyltransferase: glgC (BWL13_01126).
2. ADP-glucose <=> Amylose. Reaction R02421. No gene is listed for this step.
3. Amylose <=> Starch (R02110, EC 2.4.1.18). Catalysed by 1,4-alpha-glucan branching enzyme: glgB (BWL13_01507).
4. Starch <=> Maltodextrin. Starch + n H2O <=> (n+1) Maltodextrin (R11261, EC 3.2.1.68). Catalysed by isoamylase: glgX_1 (BWL13_00374).
5. Maltodextrin <=> 1-alpha-D-[(1->4)-alpha-D-Glucosyl](n-1)-alpha-D-glucopyranoside (R01824, EC 5.4.99.15). Catalysed by (1->4)-alpha-D-glucan 1-alpha-D-glucosylmutase: treY (BWL13_00375).
6. 1-alpha-D-[(1->4)-alpha-D-Glucosyl](n-1)-alpha-D-glucopyranoside <=> alpha,alpha-Trehalose. 1-alpha-D-[(1->4)-alpha-D-Glucosyl](n-1)-alpha-D-glucopyranoside + H2O <=> alpha,alpha-Trehalose + Maltodextrin (R11256, EC 3.2.1.141). Catalysed by maltooligosyltrehalose trehalohydrolase: treZ (BWL13_00376).

[Reaction sequence 17 (genes listed for only part of it)]
1. Chorismate <=> Anthranilate. Reaction R00985 or R00986. No gene is listed for this step.
2. Anthranilate <=> N-(5-Phospho-D-ribosyl)anthranilate. N-(5-Phospho-D-ribosyl)anthranilate + Diphosphate <=> Anthranilate + 5-Phospho-alpha-D-ribose 1-diphosphate (R01073, EC 2.4.2.18). Catalysed by anthranilate phosphoribosyltransferase: trpD (BWL13_01076).
3. N-(5-Phospho-D-ribosyl)anthranilate <=> 1-(2-Carboxyphenylamino)-1-deoxy-D-ribulose 5-phosphate (R03509, EC 5.3.1.24). Catalysed by phosphoribosyl isomerase A: hisA.
4. 1-(2-Carboxyphenylamino)-1-deoxy-D-ribulose 5-phosphate <=> Indoleglycerol phosphate. 1-(2-Carboxyphenylamino)-1-deoxy-D-ribulose 5-phosphate <=> Indoleglycerol phosphate + CO2 + H2O (R03508, EC 4.1.1.48). Catalysed by indole-3-glycerol phosphate synthase: trpC (BWL13_01426).
5. Indoleglycerol phosphate <=> L-Tryptophan. L-Serine + Indoleglycerol phosphate <=> L-Tryptophan + D-Glyceraldehyde 3-phosphate + H2O (R02722, EC 4.2.1.20). Catalysed by tryptophan synthase alpha chain: trpA (BWL13_01428); tryptophan synthase beta chain: trpB (BWL13_01427).

[Reaction sequence 18]
1. Chorismate <=> Prephenate (R01715, EC 5.4.99.5). Catalysed by chorismate mutase: tyrA_1 (BWL13_00068).
2. Prephenate <=> Phenylpyruvate. Prephenate <=> Phenylpyruvate + H2O + CO2 (R01373, EC 4.2.1.51). Catalysed by prephenate dehydratase: pheA (BWL13_00416).
3. Phenylpyruvate <=> L-Phenylalanine. L-Phenylalanine + 2-Oxoglutarate <=> Phenylpyruvate + L-Glutamate (R00694, EC 2.6.1.1, 2.6.1.9). Catalysed by aspartate aminotransferase: BWL13_00656; histidinol-phosphate aminotransferase: hisC, pat.

[Further reactions]
OPC8-CoA <=> trans-2-Enoyl-OPC8-CoA. OPC8-CoA + FAD <=> trans-2-Enoyl-OPC8-CoA + FADH2 (R07888, EC 1.3.3.6). Catalysed by acyl-CoA oxidase: mmgC_2 (BWL13_00192).
3-Oxo-OPC8-CoA <=> OPC6-CoA. OPC6-CoA + Acetyl-CoA <=> CoA + 3-Oxo-OPC8-CoA (R07891, EC 2.3.1.16). Catalysed by acetyl-CoA acyltransferase: fadA (BWL13_01347).
OPC6-CoA <=> trans-2-Enoyl-OPC6-CoA. OPC6-CoA + FAD <=> trans-2-Enoyl-OPC6-CoA + FADH2 (R07892, EC 1.3.3.6). Catalysed by acyl-CoA oxidase: mmgC_2.
3-Oxo-OPC6-CoA <=> OPC4-CoA. OPC4-CoA + Acetyl-CoA <=> CoA + 3-Oxo-OPC6-CoA (R07895, EC 2.3.1.16). Catalysed by acetyl-CoA acyltransferase: fadA.
OPC4-CoA <=> trans-2-Enoyl-OPC4-CoA. OPC4-CoA + FAD <=> trans-2-Enoyl-OPC4-CoA + FADH2 (R07896, EC 1.3.3.6). Catalysed by acyl-CoA oxidase: mmgC_2.
3-Oxo-OPC4-CoA <=> (+)-7-Isojasmonic acid CoA. (+)-7-Isojasmonic acid CoA + Acetyl-CoA <=> CoA + 3-Oxo-OPC4-CoA (R07899, EC 2.3.1.16). Catalysed by acetyl-CoA acyltransferase: fadA.
Acetyl-CoA <=> Acetoacetyl-CoA. 2 Acetyl-CoA <=> CoA + Acetoacetyl-CoA (R00238, EC 2.3.1.16, 2.3.1.9). Catalysed by acetyl-CoA C-acetyltransferase: BWL13_01591, bktB (BWL13_02552); acetyl-CoA acyltransferase: fadA.
Chorismate <=> 2-Amino-2-deoxyisochorismate. 2-Amino-2-deoxyisochorismate + L-Glutamate <=> Chorismate + L-Glutamine (R08956, EC 2.6.1.86). Catalysed by 2-amino-4-deoxychorismate synthase: trpE (BWL13_02068).
2-Phosphoglycolate <=> Glycolate. 2-Phosphoglycolate + H2O <=> Glycolate + Orthophosphate (R01334, EC 3.1.3.18). Catalysed by phosphoglycolate phosphatase: BWL13_00037.
Glycolate + Oxygen <=> Glyoxylate + Hydrogen peroxide (R00475, EC 1.1.3.15). Catalysed by glycolate dehydrogenase FAD-linked subunit: BWL13_02322.
Glycine <=> L-Serine. 5,10-Methylenetetrahydrofolate + Glycine + H2O <=> Tetrahydrofolate + L-Serine (R00945, EC 2.1.2.1). Catalysed by glycine hydroxymethyltransferase: glyA1 (BWL13_02313).
Glycine <=> Ammonia. Glycine + Tetrahydrofolate + NAD+ <=> 5,10-Methylenetetrahydrofolate + Ammonia + CO2 + NADH + H+ (R01221, EC 1.4.1.27). Catalysed by glycine cleavage system P protein (glycine dehydrogenase): gcvP (BWL13_01732); dihydrolipoyl dehydrogenase: lpdC (BWL13_01020), pdhD (BWL13_01322); glycine cleavage system T protein (aminomethyltransferase): gcvT_2 (BWL13_01734); glycine cleavage system H protein: gcvH (BWL13_01733).
2-Methoxy-6-all-trans-polyprenyl-1,4-benzoquinol <=> 5-Methoxy-2-methyl-3-(all-trans-polyprenyl)benzene-1,4-diol. S-Adenosyl-L-methionine + 2-Methoxy-6-all-trans-polyprenyl-1,4-benzoquinol <=> S-Adenosyl-L-homocysteine + 5-Methoxy-2-methyl-3-(all-trans-polyprenyl)benzene-1,4-diol (R09737, EC 2.1.1.201). Catalysed by demethylmenaquinone methyltransferase / 2-methoxy-6-polyprenyl-1,4-benzoquinol methylase: menG.
D-Fructose 6-phosphate <=> D-Mannose 6-phosphate. D-Mannose 6-phosphate <=> D-Fructose 6-phosphate (R00772, EC 5.3.1.8). Catalysed by mannose-6-phosphate isomerase: manA (BWL13_02193).
D-Mannose 6-phosphate <=> D-Mannose 1-phosphate (R01818, EC 5.4.2.8). Catalysed by phosphomannomutase: BWL13_02223.
D-Mannose 1-phosphate <=> GDP-mannose. GTP + D-Mannose 1-phosphate <=> Diphosphate + GDP-mannose (R00885, EC 2.7.7.13). Catalysed by mannose-1-phosphate guanylyltransferase: rfbM (BWL13_02241).
L-Galactose <=> L-Galactono-1,4-lactone. L-Galactose + NAD+ <=> L-Galactono-1,4-lactone + NADH + H+ (R07675, EC 1.1.1.122). Catalysed by D-threo-aldose 1-dehydrogenase: fdh (BWL13_02385).
Anthraniloyl-CoA <=> 2-Methylquinolin-4-ol. Anthraniloyl-CoA + 2 Malonyl-CoA <=> 2-Methylquinolin-4-ol + 3 CO2 + 3 CoA (R12049, EC 2.3.1.-). Catalysed by acyl carrier protein: acpP (BWL13_01300).
Indoleglycerol phosphate <=> Indole. Indoleglycerol phosphate <=> Indole + D-Glyceraldehyde 3-phosphate (R02340, EC 4.2.1.20). Catalysed by tryptophan synthase alpha chain: trpA; tryptophan synthase beta chain: trpB.
L-Methionine <=> S-Adenosyl-L-methionine. Orthophosphate + Diphosphate + S-Adenosyl-L-methionine <=> ATP + L-Methionine + H2O (R00177, EC 2.5.1.6). Catalysed by S-adenosylmethionine synthetase: metK (BWL13_01415).
Acetyl-CoA + Oxaloacetate <=> Citrate. Citrate + CoA <=> Acetyl-CoA + H2O + Oxaloacetate (R00351, EC 2.3.3.1, 2.3.3.5). Catalysed by citrate synthase: gltA2 (BWL13_01714); 2-methylcitrate synthase: gltA (BWL13_02553).
Citrate <=> cis-Aconitate. Citrate <=> cis-Aconitate + H2O (R01325, EC 4.2.1.3). Catalysed by aconitate hydratase: acnA (BWL13_01343).
cis-Aconitate <=> Isocitrate. Isocitrate <=> cis-Aconitate + H2O (R01900, EC 4.2.1.3). Catalysed by aconitate hydratase: acnA.
L-Arogenate <=> L-Phenylalanine. L-Arogenate <=> L-Phenylalanine + H2O + CO2 (R00691, EC 4.2.1.51). Catalysed by prephenate dehydratase: pheA.
trans,trans-Farnesyl diphosphate <=> di-trans,poly-cis-Undecaprenyl diphosphate. trans,trans-Farnesyl diphosphate + 8 Isopentenyl diphosphate <=> di-trans,poly-cis-Undecaprenyl diphosphate + 8 Diphosphate (R06447, EC 2.5.1.31). Catalysed by undecaprenyl diphosphate synthase: BWL13_01266.
Acyl-carrier protein + Malonyl-CoA <=> Malonyl-[acyl-carrier protein]. Malonyl-CoA + Acyl-carrier protein <=> CoA + Malonyl-[acyl-carrier protein] (R01626, EC 2.3.1.39). Catalysed by [acyl-carrier-protein] S-malonyltransferase: fabD (BWL13_01302).
Acetyl-CoA <=> Malonyl-CoA. ATP + Acetyl-CoA + HCO3- <=> ADP + Orthophosphate + Malonyl-CoA (R00742, EC 6.4.1.2). Catalysed by acetyl-CoA/propionyl-CoA/long-chain acyl-CoA carboxylase, biotin carboxylase, biotin carboxyl carrier protein: accC (BWL13_02218).
Acetate <=> Acetyl-CoA. ATP + Acetate + CoA <=> AMP + Diphosphate + Acetyl-CoA (R00235, EC 6.2.1.1). Catalysed by acetyl-CoA synthetase: acsA_1 (BWL13_00779), acsA_2 (BWL13_01411).
Propanoyl-CoA + Acetyl-CoA <=> 2-Methylacetoacetyl-CoA. Propanoyl-CoA + Acetyl-CoA <=> CoA + 2-Methylacetoacetyl-CoA (R00927, EC 2.3.1.16). Catalysed by acetyl-CoA acyltransferase: fadA.
cis-beta-D-Glucosyl-2-hydroxycinnamate <=> cis-2-Hydroxycinnamate. cis-beta-D-Glucosyl-2-hydroxycinnamate + H2O <=> cis-2-Hydroxycinnamate + D-Glucose (R04998, EC 3.2.1.21). Catalysed by beta-glucosidase: xyl3A (BWL13_00366), apy (BWL13_00399), BWL13_00807; beta-glucosidase: bglB (BWL13_00118).
Acetaldehyde <=> Acetate. Acetaldehyde + NADP+ + H2O <=> Acetate + NADPH + H+ (R00711, EC 1.2.1.-). Catalysed by aldehyde dehydrogenase: thcA (BWL13_02923).
Malonyl-CoA <=> Dodecanoyl-[acyl-carrier protein]. Malonyl-CoA + Acetyl-CoA <=> Dodecanoyl-[acyl-carrier protein] (R11671). Catalysed by 3-oxoacyl-[acyl-carrier protein] reductase: fabG1 (BWL13_01123), fabG_1 (BWL13_01879), fabG_3 (BWL13_02823), fabG_4 (BWL13_02864), fabG_5 (BWL13_02889); [acyl-carrier-protein] S-malonyltransferase: fabD.
L-Aspartate <=> Oxaloacetate. L-Aspartate + 2-Oxoglutarate <=> Oxaloacetate + L-Glutamate (R00355, EC 2.6.1.1). Catalysed by aspartate aminotransferase: BWL13_00656.
Pyruvate <=> Phosphoenolpyruvate. ATP + Pyruvate <=> ADP + Phosphoenolpyruvate (R00200, EC 2.7.1.40). Catalysed by pyruvate kinase: pyk (BWL13_01432).

Name of this pathway: Biosynthesis of secondary metabolites - Microbacterium oleivorans
KEGG pathway moo01110
Class: Pathway map
